One subsystem of Corynebacterium glutamicum ATCC 13032 SEED model (ModelSEED/ProjectNotebooks), a genome-scale metabolic model of Corynebacterium glutamicum ATCC 13032: 3 reactions and 3 genes.

- 2-Oxoglutarate + L-Isoleucine ⇌ L-Glutamate + 3MOP in the cytosol. L-Isoleucine:2-oxoglutarate aminotransferase (EC 2.6.1.42), encoded by peg.2055.
- Dihydrolipoamide + 2-Methylbutyryl-CoA ⇌ CoA + S-(2-Methylbutanoyl)-dihydrolipoamide-E in the cytosol. (S)-2-methylbutanoyl-CoA:enzyme N6-(dihydrolipoyl)lysine (EC 2.3.1.168), encoded by peg.2058.
- O2 + 2 2-Methylbutyryl-CoA → 2 H2O + 2 Tiglyl-CoA in the cytosol. (S)-2-methylbutanoyl-CoA:oxygen 2,3-oxidoreductase (EC 1.3.99.2), encoded by peg.1229.

Genes: peg.2055, peg.2058, peg.1229

Subsystem: Isoleucine degradation